Aliivibrio_salmonicida_A_NWS_MAG_00012_testmultiplegenomes (TheMEMOLab/SalmonMicrobialGenomeAtlas_SMGA), a genome-scale metabolic model of Aliivibrio salmonicida: subsystems with one or two reactions

Butanoate metabolism
- (S)-3-hydroxybutanoyl-CoA(4-) <=> (R)-3-hydroxybutanoyl-CoA(4-) in the cytosol. (S)-3-Hydroxybutanoyl-coa[c] 3-epimerase, encoded by Aliivibrio_salmonicida_A_NWS_MAG_00012__testmultiplegenomes.RAST.CDS.577 or Aliivibrio_salmonicida_A_NWS_MAG_00012__testmultiplegenomes.RAST.CDS.22.
- crotonoyl-CoA(4-) + H+ + NADH <=> Butanoyl-CoA + NAD+ in the cytosol. acyl-CoA dehydrogenase (butanoyl-CoA) (EC 1.3.1.44, 1.3.1.9, 1.3.99.2), encoded by Aliivibrio_salmonicida_A_NWS_MAG_00012__testmultiplegenomes.RAST.CDS.1747.

Aminobenzoate degradation
- 4-nitrophenyl phosphate(2-) + H2O => H+ + phosphate + 4-Hydroxynitrobenzene, p-Nitrophenol in the cytosol. 4-Nitrophenyl phosphate phosphohydrolase, encoded by Aliivibrio_salmonicida_A_NWS_MAG_00012__testmultiplegenomes.RAST.CDS.411 or Aliivibrio_salmonicida_A_NWS_MAG_00012__testmultiplegenomes.RAST.CDS.2870.

Tryptophan metabolism
- 2 Acetyl-CoA <=> Acetoacetyl-CoA + CoA in the cytosol. Acetyl Coenzyme A C-Acetyltransferase (EC 2.3.1.9), encoded by Aliivibrio_salmonicida_A_NWS_MAG_00012__testmultiplegenomes.RAST.CDS.21 or Aliivibrio_salmonicida_A_NWS_MAG_00012__testmultiplegenomes.RAST.CDS.578.

Phosphonate and phosphinate metabolism
- (2-Aminoethyl)phosphonate + Pyruvate => L-alanine + Phosphonoacetaldehyde in the cytosol. 2 aminoethylphosphonate pyruvate transaminase, encoded by Aliivibrio_salmonicida_A_NWS_MAG_00012__testmultiplegenomes.RAST.CDS.2855.

Methane metabolism
- hydroxymethylglutathione + NAD+ <=> S-formylglutathionate(1-) + H+ + NADH in the cytosol. formaldehyde dehydrogenase (EC 1.1.1, 1.1.1.284), encoded by Aliivibrio_salmonicida_A_NWS_MAG_00012__testmultiplegenomes.RAST.CDS.2485 or Aliivibrio_salmonicida_A_NWS_MAG_00012__testmultiplegenomes.RAST.CDS.1396.
- S-(hydroxymethyl)glutathione(1-) + NADP+ <=> S-formylglutathionate(1-) + H+ + NADPH in the cytosol. S-(hydroxymethyl)glutathione:NADP+ oxidoreductase, encoded by Aliivibrio_salmonicida_A_NWS_MAG_00012__testmultiplegenomes.RAST.CDS.2485 or Aliivibrio_salmonicida_A_NWS_MAG_00012__testmultiplegenomes.RAST.CDS.1396.

Nucleotide sugar metabolism
- dTTP + D-Glucose 1-phosphate + H+ => dTDP-glucose(2-) + Diphosphate in the cytosol. Glucose-1-Phosphate Thymidylyltransferase (EC 2.7.7.24), encoded by Aliivibrio_salmonicida_A_NWS_MAG_00012__testmultiplegenomes.RAST.CDS.387.
- dTDP-glucose(2-) => dTDP-4-dehydro-6-deoxy-alpha-D-glucose(2-) + H2O in the cytosol. DTDPglucose 4, 6-Dehydratase (EC 4.2.1.46), encoded by Aliivibrio_salmonicida_A_NWS_MAG_00012__testmultiplegenomes.RAST.CDS.388.

Galactose metabolism
- D-Glucose 1-phosphate + H+ + UTP <=> Diphosphate + UDPglucose in the cytosol. UTP-Glucose-1-Phosphate Uridylyltransferase, encoded by Aliivibrio_salmonicida_A_NWS_MAG_00012__testmultiplegenomes.RAST.CDS.2168.

Miscellaneous
- CO2 + H2O <=> H+ + Bicarbonate in the cytosol. Carboxylic Acid Dissociation, encoded by Aliivibrio_salmonicida_A_NWS_MAG_00012__testmultiplegenomes.RAST.CDS.1320 or Aliivibrio_salmonicida_A_NWS_MAG_00012__testmultiplegenomes.RAST.CDS.1067.

Squalene and cholesterol synthesis
- Isopentenyl diphosphate <=> Dimethylallyl diphosphate in the cytosol. Isopentenyl-Diphosphate D-Isomerase (EC 5.3.3.2), encoded by Aliivibrio_salmonicida_A_NWS_MAG_00012__testmultiplegenomes.RAST.CDS.1231 or Aliivibrio_salmonicida_A_NWS_MAG_00012__testmultiplegenomes.RAST.CDS.48.

Nitrogen metabolism
- NADH + 2 Nitric oxide + 2 O2 => H+ + NAD+ + 2 Nitrate in the cytosol. nitric oxide dioxygenase (EC 1.14.12.17), encoded by Aliivibrio_salmonicida_A_NWS_MAG_00012__testmultiplegenomes.RAST.CDS.2692.
- NADPH + 2 Nitric oxide + 2 O2 => H+ + NADP+ + 2 Nitrate in the cytosol. nitric oxide dioxygenase (EC 1.14.12.17), encoded by Aliivibrio_salmonicida_A_NWS_MAG_00012__testmultiplegenomes.RAST.CDS.2692.

Aminophosphonate metabolism
- H2O + Phosphonoacetaldehyde => Acetaldehyde + phosphate in the cytosol. phosphonoacetaldehyde hydrolase, encoded by Aliivibrio_salmonicida_A_NWS_MAG_00012__testmultiplegenomes.RAST.CDS.2853.

Histone phosphorylation
- H+ + Protein N-pros-phosphohistidine + L-Sorbose <=> Protein histidine + L-Sorbose 1-phosphate in the cytosol. Protein-N(pai)-phosphohistidine:sugar N(pai)-phosphotransferase, encoded by Aliivibrio_salmonicida_A_NWS_MAG_00012__testmultiplegenomes.RAST.CDS.710.
- galactitol + Protein N-pros-phosphohistidine => Galactitol 1-phosphate + Protein histidine in the cytosol. Protein-N(pai)-phosphohistidine:sugar N(pai)-phosphotransferase, encoded by Aliivibrio_salmonicida_A_NWS_MAG_00012__testmultiplegenomes.RAST.CDS.657 or Aliivibrio_salmonicida_A_NWS_MAG_00012__testmultiplegenomes.RAST.CDS.442.

Others
- NADP+ + Protein dithiol <=> H+ + NADPH + Protein disulfide in the cytosol. NADPH protein-disulfide oxidoreductase, encoded by Aliivibrio_salmonicida_A_NWS_MAG_00012__testmultiplegenomes.RAST.CDS.2786.

Selenoamino acid metabolism
- ATP + H2O + selenomethionine => phosphate + Diphosphate + Se-Adenosylselenomethionine in the cytosol. Selenomethionine Adenosyltransferase (EC 2.5.1.6), encoded by Aliivibrio_salmonicida_A_NWS_MAG_00012__testmultiplegenomes.RAST.CDS.1191.

ROS detoxification
- 2 H+ + 2 superoxide => Hydrogen peroxide + O2 in the cytosol. Superoxide Dismutase (EC 1.15.1.1), encoded by Aliivibrio_salmonicida_A_NWS_MAG_00012__testmultiplegenomes.RAST.CDS.1912.
- Hydrogen peroxide + Reduced thioredoxin => 2 H2O + Oxidized thioredoxin in the cytosol. hydrogen peroxide reductase (thioredoxin) (EC 1.11.1.15, 1.11.1.16), encoded by Aliivibrio_salmonicida_A_NWS_MAG_00012__testmultiplegenomes.RAST.CDS.283.